Lactobacillus rhamnosus strain ASCC 3016 (Tjmoutinho/Lactobacillus): Pentose phosphate pathway
Organism: Lacticaseibacillus rhamnosus
18 reactions and 25 genes.
The model file names no subsystems; reactions are grouped by the subsystem or pathway that their identifiers have in BiGG, VMH, KEGG or MetaCyc, so a group may be only a fragment of its pathway.

1. beta-D-Glucose:NAD+ 1-oxoreductase (rxn01108_c), EC 1.1.1.118, 1.1.1.47
   NAD + beta-D-Glucose ⇌ NADH + H+ + Gluconolactone  (cytosol)
   Genes: 47715_._209_._peg_._2653 or 47715_._209_._peg_._2653

2. beta-D-Glucose:NADP+ 1-oxoreductase (rxn01109_c), EC 1.1.1.119, 1.1.1.47
   NADP + beta-D-Glucose ⇌ NADPH + H+ + Gluconolactone  (cytosol)
   Genes: 47715_._209_._peg_._2653 or 47715_._209_._peg_._2653

3. ATP:D-ribose 5-phosphotransferase (rxn00772_c), EC 2.7.1.15
   ATP + D-Ribose ⇌ ADP + H+ + ribose-5-phosphate  (cytosol)
   Genes: 47715_._209_._peg_._230

4. ATP:D-ribose-5-phosphate diphosphotransferase (rxn00770_c), EC 2.7.6.1
   ATP + ribose-5-phosphate ⇌ AMP + H+ + PRPP  (cytosol)
   Genes: 47715_._209_._peg_._1228 or 47715_._209_._peg_._1546

5. D-Ribose 1,5-phosphomutase (rxn00778_c), EC 5.4.2.2, 5.4.2.7
   Ribose 1-phosphate ⇌ ribose-5-phosphate  (cytosol)
   Genes: (47715_._209_._peg_._165 or 47715_._209_._peg_._882) or 47715_._209_._peg_._2264

6. ATP:2-dehydro-3-deoxy-D-gluconate 6-phosphotransferase (rxn01123_c), EC 2.7.1.178, 2.7.1.45
   ATP + 2-keto-3-deoxygluconate ⇌ ADP + H+ + 2-Keto-3-deoxy-6-phosphogluconate  (cytosol)
   Genes: 47715_._209_._peg_._222 or 47715_._209_._peg_._514

7. 2-dehydro-3-deoxy-D-gluconate-6-phosphate D-glyceraldehyde-3-phosphate-lyase (rxn03884_c), EC 4.1.2.-, 4.1.2.14
   2-Keto-3-deoxy-6-phosphogluconate ⇌ Pyruvate + Glyceraldehyde3-phosphate  (cytosol)
   Genes: (47715_._209_._peg_._1355 or 47715_._209_._peg_._1356 or 47715_._209_._peg_._1644 or 47715_._209_._peg_._1652) and (47715_._209_._peg_._1355 or 47715_._209_._peg_._1644)

8. sedoheptulose-7-phosphate:D-glyceraldehyde-3-phosphate glyceronetransferase (rxn01333_c), EC 2.2.1.2
   Glyceraldehyde3-phosphate + Sedoheptulose7-phosphate ⇌ D-fructose-6-phosphate + D-Erythrose4-phosphate  (cytosol)
   Genes: 47715_._209_._peg_._1383

9. 2-deoxy-D-ribose-5-phosphate acetaldehyde-lyase (D-glyceraldehyde-3-phosphate-forming) (rxn00784_c), EC 4.1.2.4
   deoxyribose-5-phosphate ⇌ Acetaldehyde + Glyceraldehyde3-phosphate  (cytosol)
   Genes: 47715_._209_._peg_._1605 or 47715_._209_._peg_._164

10. ATP:(R)-glycerate 2-phosphotransferase (rxn08647_c), EC 2.7.1.-, 2.7.1.165, 2.7.1.31
   ATP + Glycerate ⇌ ADP + H+ + 2-Phospho-D-glycerate  (cytosol)
   Genes: 47715_._209_._peg_._419

11. 2-Deoxy-D-ribose 1-phosphate 1,5-phosphomutase (rxn01986_c), EC 5.4.2.7
   deoxyribose-1-phosphate ⇌ deoxyribose-5-phosphate  (cytosol)
   Genes: 47715_._209_._peg_._165 or 47715_._209_._peg_._882

12. Deoxyribokinase (rxn01987_c), EC 2.7.1.15
   ADP + H+ + deoxyribose-5-phosphate ⇌ ATP + Thyminose  (cytosol)
   Genes: 47715_._209_._peg_._230

13. ATP:D-Gluconate 6-phosphotransferase (rxn01275_c), EC 2.7.1.12
   ATP + GLCN ⇌ ADP + H+ + 6-Phospho-D-gluconate  (cytosol)
   Genes: 47715_._209_._peg_._989 or 47715_._209_._peg_._989

14. 6-Phospho-D-gluconate:NADP+ 2-oxidoreductase (decarboxylating) (rxn01115_c), EC 1.1.1.351, 1.1.1.44
   NADP + 6-Phospho-D-gluconate → NADPH + CO2 + D-Ribulose5-phosphate  (cytosol)
   Genes: 47715_._209_._peg_._2813 or 47715_._209_._peg_._988

15. D-Ribulose-5-phosphate 3-epimerase (rxn01116_c), EC 5.1.3.1
   D-Ribulose5-phosphate ⇌ D-Xylulose5-phosphate  (cytosol)
   Genes: 47715_._209_._peg_._2753 or 47715_._209_._peg_._1701

16. D-Xylulose 5-phosphate D-glyceraldehyde-3-phosphate-lyase (adding phosphate; acetyl-phosphate-forming) (rxn01187_c), EC 4.1.2.22, 4.1.2.9
   Phosphate + D-Xylulose5-phosphate → H2O + Glyceraldehyde3-phosphate + Acetylphosphate  (cytosol)
   Genes: 47715_._209_._peg_._1800

17. beta-D-Glucose-6-phosphate:NADP+ 1-oxoreductase (rxn01975_c), EC 1.1.1.49
   NADP + beta-D-Glucose 6-phosphate ⇌ NADPH + H+ + 6-phospho-D-glucono-1-5-lactone  (cytosol)
   Genes: 47715_._209_._peg_._598

18. 6-Phospho-D-glucono-1,5-lactone lactonohydrolase (rxn01476_c), EC 3.1.1.31
   H2O + 6-phospho-D-glucono-1-5-lactone → H+ + 6-Phospho-D-gluconate  (cytosol)
   Genes: 47715_._209_._peg_._2184